Pyrimidine metabolism in Lactobacillus iners
Subsystem of Lactobacillus iners UPII 143-D (Tjmoutinho/Lactobacillus), a genome-scale metabolic model of Lactobacillus iners. It holds 35 reactions and 31 genes.
The model file names no subsystems; reactions are grouped by the subsystem or pathway that their identifiers have in BiGG, VMH, KEGG or MetaCyc, so a group may be only a fragment of its pathway.

- ATP + CMP + H+ <-> ADP + CDP in the cytosol. ATP:CMP phosphotransferase (EC 2.7.4.14, 2.7.4.25), encoded by 928327_._3_._peg_._719.
- CDP + trdrd -> H2O + dCDP + trdox in the cytosol. 2'-Deoxycytidine diphosphate:oxidized-thioredoxin 2'-oxidoreductase (EC 1.17.4.1), encoded by 928327_._3_._peg_._1002 and 928327_._3_._peg_._1003 and 928327_._3_._peg_._1004.
- ATP + H+ + dCMP <-> ADP + dCDP in the cytosol. ATP:dCMP phosphotransferase (EC 2.7.4.14, 2.7.4.25), encoded by 928327_._3_._peg_._719.
- NADPH + H+ + trdox <-> NADP + trdrd in the cytosol. NADPH:oxidized-thioredoxin oxidoreductase (EC 1.6.4.5, 1.8.1.9), encoded by 928327_._3_._peg_._173 or 928327_._3_._peg_._640.
- CTP + trdrd -> H2O + dCTP + trdox in the cytosol. 2'-Deoxyuridine 5'-triphosphate:oxydized-thioredoxin 2'-oxidoreductase (EC 1.17.4.2), encoded by 928327_._3_._peg_._929.
- UTP + trdrd -> H2O + dUTP + trdox in the cytosol. 2'-Deoxyuridine 5'-triphosphate:oxydized-thioredoxin 2'-oxidoreductase (EC 1.17.4.2), encoded by 928327_._3_._peg_._929.
- H2O + dUTP -> PPi + 2 H+ + dUMP in the cytosol. dUTP nucleotidohydrolase (EC 3.6.1.19, 3.6.1.23), encoded by 928327_._3_._peg_._1174 or 928327_._3_._peg_._198.
- ATP + Deoxyuridine <-> ADP + H+ + dUMP in the cytosol. ATP:deoxyuridine 5'-phosphotransferase (EC 2.7.1.21), encoded by 928327_._3_._peg_._476.
- ATP + H+ + dUMP <-> ADP + dUDP in the cytosol. ATP:dUMP phosphotransferase (EC 2.7.4.4, 2.7.4.9), encoded by 928327_._3_._peg_._415.
- 5-10-Methylenetetrahydrofolate + dUMP -> dTMP + Dihydrofolate in the cytosol. 5,10-Methylenetetrahydrofolate:dUMP C-methyltransferase (EC 2.1.1.45), encoded by 928327_._3_._peg_._229.
- ATP + Thymidine <-> ADP + H+ + dTMP in the cytosol. ATP:thymidine 5'-phosphotransferase (EC 2.7.1.21), encoded by 928327_._3_._peg_._476.
- ATP + H+ + dTMP <-> ADP + dTDP in the cytosol. ATP:dTMP phosphotransferase (EC 2.7.4.12, 2.7.4.13, 2.7.4.9), encoded by 928327_._3_._peg_._292.
- UDP + trdrd -> H2O + dUDP + trdox in the cytosol. 2'-Deoxyuridine 5'-diphosphate:oxidized-thioredoxin 2'-oxidoreductase (EC 1.17.4.1), encoded by 928327_._3_._peg_._1002 and 928327_._3_._peg_._1003 and 928327_._3_._peg_._1004.
- H2O + H+ + Cytosine -> NH3 + Uracil in the cytosol. Cytosine aminohydrolase (EC 3.5.4.1), encoded by 928327_._3_._peg_._604.
- Uracil + ribose-5-phosphate -> H2O + Pseudouridine 5'-phosphate in the cytosol. uracil hydro-lyase (adding D-ribose 5-phosphate;pseudouridine-5'-phosphate-forming) (EC 3.2.-.-, 4.2.1.70), encoded by 928327_._3_._peg_._722 and 928327_._3_._peg_._779.
- Uracil + PRPP -> PPi + H+ + UMP in the cytosol. UMP:diphosphate phospho-alpha-D-ribosyltransferase (EC 2.4.2.9), encoded by 928327_._3_._peg_._472 and 928327_._3_._peg_._684.
- GTP + Uridine <-> GDP + H+ + UMP in the cytosol. GTP:uridine 5'-phosphotransferase (EC 2.7.1.48), encoded by 928327_._3_._peg_._405.
- ATP + H+ + UMP <-> ADP + UDP in the cytosol. ATP:UMP phosphotransferase (EC 2.7.4.14, 2.7.4.22, 2.7.4.4), encoded by 928327_._3_._peg_._1087 or 928327_._3_._peg_._415.
- ATP + Uridine <-> ADP + H+ + UMP in the cytosol. ATP:uridine 5'-phosphotransferase (EC 2.7.1.48), encoded by 928327_._3_._peg_._405.
- ITP + Uridine <-> H+ + IDP + UMP in the cytosol. ITP:uridine 5'-phosphotransferase (EC 2.7.1.48), encoded by 928327_._3_._peg_._405.
- ITP + Cytidine <-> CMP + H+ + IDP in the cytosol. ITP:cytidine 5'-phosphotransferase (EC 2.7.1.48), encoded by 928327_._3_._peg_._719.
- H2O + H+ + dCMP -> NH3 + dUMP in the cytosol. dCMP aminohydrolase (EC 3.5.4.12), encoded by 928327_._3_._peg_._915.
- PRPP + Orotate -> PPi + H+ + Orotidylic acid in the cytosol. Orotidine-5'-phosphate:diphosphate phospho-alpha-D-ribosyl-transferase (EC 2.4.2.10), encoded by 928327_._3_._peg_._688.
- H+ + Orotidylic acid -> CO2 + UMP in the cytosol. orotidine-5'-phosphate carboxy-lyase (UMP-forming) (EC 4.1.1.23), encoded by 928327_._3_._peg_._687.
- H2O + S-Dihydroorotate <-> H+ + N-Carbamoyl-L-aspartate in the cytosol. (S)-Dihydroorotate amidohydrolase (EC 3.5.2.3), encoded by 928327_._3_._peg_._682.
- GTP + Cytidine <-> GDP + CMP + H+ in the cytosol. GTP:cytidine 5'-phosphotransferase (EC 2.7.1.-, 2.7.1.48), encoded by 928327_._3_._peg_._405.
- H2O + ATP + L-Glutamine + UTP -> ADP + Phosphate + L-Glutamate + CTP + 2 H+ in the cytosol. UTP:L-glutamine amido-ligase (ADP-forming) (EC 6.3.4.2), encoded by 928327_._3_._peg_._43.
- ATP + NH3 + UTP <-> ADP + Phosphate + CTP + 2 H+ in the cytosol. UTP:ammonia ligase(ADP-forming) (EC 6.3.4.2), encoded by 928327_._3_._peg_._43.
- H2O + H+ + 5-Methylcytosine -> NH3 + Thymine in the cytosol. 5-Methylcytosine aminohydrolase (EC 3.5.4.1), encoded by 928327_._3_._peg_._604.
- H2O + 2 ATP + L-Glutamine + H2CO3 -> 2 ADP + Phosphate + L-Glutamate + 2 H+ + Carbamoylphosphate in the cytosol. hydrogen-carbonate:L-glutamine amido-ligase (ADP-forming, carbamate-phosphorylating) (EC 6.3.5.5), encoded by (928327_._3_._peg_._680 or 928327_._3_._peg_._777) and (928327_._3_._peg_._681 or 928327_._3_._peg_._778).
- L-Aspartate + Carbamoylphosphate -> Phosphate + H+ + N-Carbamoyl-L-aspartate in the cytosol. Carbamoyl-phosphate:L-aspartate carbamoyltransferase (EC 2.1.3.2), encoded by 928327_._3_._peg_._683.
- ATP + Cytidine <-> ADP + CMP + H+ in the cytosol. ATP:cytidine 5'-phosphotransferase (EC 2.7.1.-, 2.7.1.213, 2.7.1.48), encoded by 928327_._3_._peg_._405.
- UTP + Cytidine <-> UDP + CMP + H+ in the cytosol. UTP:cytidine 5'-phosphotransferase (EC 2.7.1.48), encoded by 928327_._3_._peg_._405.
- H2O + H+ + Deoxycytidine -> NH3 + Deoxyuridine in the cytosol. Deoxycytidine aminohydrolase (EC 3.5.4.14, 3.5.4.5), encoded by 928327_._3_._peg_._522.
- H2O + H+ + Cytidine -> NH3 + Uridine in the cytosol. Cytidine aminohydrolase (EC 3.5.4.5), encoded by 928327_._3_._peg_._522.